A KEGG organism pathway
Organism: Flavobacterium panici (Prokaryotes > Bacteria > Bacteroidota > Flavobacterium) (part 4 of 7)
Genes are placed on KEGG's reference pathway by orthology. The organism may not use every step.

## Reaction sequence 56
(5) 3-Hydroxyanthranilate <=> 2-Amino-3-carboxymuconate semialdehyde. 3-Hydroxyanthranilate + Oxygen <=> 2-Amino-3-carboxymuconate semialdehyde (R02665, EC 1.13.11.6). Catalysed by 3-hydroxyanthranilate 3,4-dioxygenase: NLJ00_06510.
(6) 2-Amino-3-carboxymuconate semialdehyde <=> Quinolinate. Quinolinate + H2O <=> 2-Amino-3-carboxymuconate semialdehyde (R04293). Non-enzymatic.
(7) Quinolinate <=> Nicotinate D-ribonucleotide. Nicotinate D-ribonucleotide + Diphosphate + CO2 <=> Quinolinate + 5-Phospho-alpha-D-ribose 1-diphosphate (R03348, EC 2.4.2.19). Catalysed by nicotinate-nucleotide pyrophosphorylase (carboxylating): nadC (NLJ00_15495).
(8) Nicotinate D-ribonucleotide <=> Deamino-NAD+. ATP + Nicotinate D-ribonucleotide <=> Diphosphate + Deamino-NAD+ (R03005, EC 2.7.7.18). Catalysed by nicotinate-nucleotide adenylyltransferase: nadD (NLJ00_04120).
(9) Deamino-NAD+ <=> NAD+. ATP + Deamino-NAD+ + Ammonia <=> AMP + Diphosphate + NAD+ (R00189, EC 6.3.1.5). Catalysed by NAD+ synthase: nadE (NLJ00_09480).

## Reaction sequence 57 (genes listed for only part of it)
(1) Sulfur-carrier protein <=> Adenylyl-[sulfur-carrier protein]. Reaction R07459. No gene is listed for this step.
(2) Adenylyl-[sulfur-carrier protein] <=> Thiocarboxy-[sulfur-carrier protein]. Reaction R07461. No gene is listed for this step.
(3) New starting compound: L-Tyrosine <=> Iminoglycine. L-Tyrosine + S-Adenosyl-L-methionine + Reduced acceptor <=> Iminoglycine + 4-Cresol + 5'-Deoxyadenosine + L-Methionine + Acceptor (R10246, EC 4.1.99.19). Catalysed by 2-iminoacetate synthase: thiH (NLJ00_08460).
(4) 1-Deoxy-D-xylulose 5-phosphate + Iminoglycine + Thiocarboxy-[sulfur-carrier protein] <=> 2-[(2R,5Z)-2-Carboxy-4-methylthiazol-5(2H)-ylidene]ethyl phosphate. 1-Deoxy-D-xylulose 5-phosphate + Iminoglycine + Thiocarboxy-[sulfur-carrier protein] <=> 2-[(2R,5Z)-2-Carboxy-4-methylthiazol-5(2H)-ylidene]ethyl phosphate + Sulfur-carrier protein + 2 H2O (R10247, EC 2.8.1.10). Catalysed by thiazole synthase: NLJ00_08465.
(5) 2-[(2R,5Z)-2-Carboxy-4-methylthiazol-5(2H)-ylidene]ethyl phosphate <=> 2-(2-Carboxy-4-methylthiazol-5-yl)ethyl phosphate. Reaction R09977. No gene is listed for this step.
(6) New starting compound: Aminoimidazole ribotide <=> 4-Amino-2-methyl-5-(phosphooxymethyl)pyrimidine. Aminoimidazole ribotide + S-Adenosyl-L-methionine <=> 4-Amino-2-methyl-5-(phosphooxymethyl)pyrimidine + 5'-Deoxyadenosine + L-Methionine + Formate + CO (R03472, EC 4.1.99.17). Catalysed by phosphomethylpyrimidine synthase: thiC (NLJ00_08485).
(7) 4-Amino-2-methyl-5-(phosphooxymethyl)pyrimidine <=> 4-Amino-5-hydroxymethyl-2-methylpyrimidine diphosphate. ATP + 4-Amino-2-methyl-5-(phosphooxymethyl)pyrimidine <=> ADP + 4-Amino-5-hydroxymethyl-2-methylpyrimidine diphosphate (R04509, EC 2.7.4.7). Catalysed by hydroxymethylpyrimidine/phosphomethylpyrimidine kinase: NLJ00_08475.
(8) 4-Amino-5-hydroxymethyl-2-methylpyrimidine diphosphate + 2-(2-Carboxy-4-methylthiazol-5-yl)ethyl phosphate <=> Thiamin monophosphate. 4-Amino-5-hydroxymethyl-2-methylpyrimidine diphosphate + 2-(2-Carboxy-4-methylthiazol-5-yl)ethyl phosphate <=> Thiamin monophosphate + Diphosphate + CO2 (R10712, EC 2.5.1.3). Catalysed by thiamine-phosphate pyrophosphorylase: NLJ00_08470, NLJ00_08480.
(9) Thiamin monophosphate <=> Thiamin diphosphate. ATP + Thiamin monophosphate <=> ADP + Thiamin diphosphate (R00617, EC 2.7.4.16). Catalysed by thiamine-monophosphate kinase: thiL (NLJ00_04305).

## Reaction sequence 58
(1) L-Glutamine <=> Carbamoyl phosphate. 2 ATP + L-Glutamine + HCO3- + H2O <=> 2 ADP + Orthophosphate + L-Glutamate + Carbamoyl phosphate (R00575, EC 6.3.5.5). Catalysed by carbamoyl-phosphate synthase large subunit: carB (NLJ00_00545); carbamoyl-phosphate synthase small subunit: carA (NLJ00_02095).
(2) Carbamoyl phosphate <=> N-Carbamoyl-L-aspartate. Carbamoyl phosphate + L-Aspartate <=> Orthophosphate + N-Carbamoyl-L-aspartate (R01397, EC 2.1.3.2). Catalysed by aspartate carbamoyltransferase catalytic subunit: NLJ00_21885.
(3) N-Carbamoyl-L-aspartate <=> (S)-Dihydroorotate. (S)-Dihydroorotate + H2O <=> N-Carbamoyl-L-aspartate (R01993, EC 3.5.2.3). Catalysed by dihydroorotase: NLJ00_03185, NLJ00_13130.
(4) (S)-Dihydroorotate <=> Orotate. (S)-Dihydroorotate + Quinone <=> Orotate + Hydroquinone (R01868, EC 1.3.5.2). Catalysed by dihydroorotate dehydrogenase: NLJ00_11950.
(5) Orotate + 5-Phospho-alpha-D-ribose 1-diphosphate <=> Orotidine 5'-phosphate. Orotidine 5'-phosphate + Diphosphate <=> Orotate + 5-Phospho-alpha-D-ribose 1-diphosphate (R01870, EC 2.4.2.10). Catalysed by orotate phosphoribosyltransferase: pyrE (NLJ00_13935).
(6) Orotidine 5'-phosphate <=> UMP. Orotidine 5'-phosphate <=> UMP + CO2 (R00965, EC 4.1.1.23). Catalysed by orotidine-5'-phosphate decarboxylase: pyrF (NLJ00_12495).

## Reaction sequence 59 (genes listed for only part of it)
(1) Acetyl-CoA <=> Acetoacetyl-CoA. Reaction R00238 (NLJ00_16335, NLJ00_22470, NLJ00_23335), as in step 28 of reaction sequence 46.
(2) Acetoacetyl-CoA + Acetyl-CoA <=> (S)-3-Hydroxy-3-methylglutaryl-CoA. (S)-3-Hydroxy-3-methylglutaryl-CoA + CoA <=> Acetyl-CoA + H2O + Acetoacetyl-CoA (R01978, EC 2.3.3.10). Catalysed by hydroxymethylglutaryl-CoA synthase: NLJ00_03775.
(3) (S)-3-Hydroxy-3-methylglutaryl-CoA <=> (R)-Mevalonate. (R)-Mevalonate + CoA + 2 NADP+ <=> (S)-3-Hydroxy-3-methylglutaryl-CoA + 2 NADPH + 2 H+ (R02082, EC 1.1.1.34). Catalysed by hydroxymethylglutaryl-CoA reductase (NADPH): NLJ00_01640.
(4) (R)-Mevalonate <=> (R)-5-Phosphomevalonate. ATP + (R)-Mevalonate <=> ADP + (R)-5-Phosphomevalonate (R02245, EC 2.7.1.36). Catalysed by mevalonate kinase: NLJ00_07300.
(5) (R)-5-Phosphomevalonate <=> (R)-5-Diphosphomevalonate. Reaction R03245. No gene is listed for this step.
(6) (R)-5-Diphosphomevalonate <=> Isopentenyl diphosphate. ATP + (R)-5-Diphosphomevalonate <=> ADP + Orthophosphate + Isopentenyl diphosphate + CO2 (R01121, EC 4.1.1.33). Catalysed by diphosphomevalonate decarboxylase: NLJ00_07305.
(7) Isopentenyl diphosphate <=> Dimethylallyl diphosphate (R01123, EC 5.3.3.2). Catalysed by isopentenyl-diphosphate Delta-isomerase: idi (NLJ00_01675).

## Reaction sequence 60 (genes listed for only part of it)
(1) Malonyl-[acyl-carrier protein] <=> Malonyl-[acp] methyl ester. Reaction R09543. No gene is listed for this step.
(2) Malonyl-[acp] methyl ester <=> 3-Ketoglutaryl-[acp] methyl ester. Malonyl-[acp] methyl ester + Malonyl-[acyl-carrier protein] <=> 3-Ketoglutaryl-[acp] methyl ester + CO2 + Acyl-carrier protein (R10115, EC 2.3.1.179, 2.3.1.41). Catalysed by 3-oxoacyl-[acyl-carrier-protein] synthase I: NLJ00_05845, NLJ00_05865, NLJ00_05925; 3-oxoacyl-[acyl-carrier-protein] synthase II: fabF.
(3) 3-Ketoglutaryl-[acp] methyl ester <=> 3-Hydroxyglutaryl-[acp] methyl ester. 3-Ketoglutaryl-[acp] methyl ester + NADPH + H+ <=> 3-Hydroxyglutaryl-[acp] methyl ester + NADP+ (R10116, EC 1.1.1.100). Catalysed by 3-oxoacyl-[acyl-carrier protein] reductase: NLJ00_00960, NLJ00_00970, NLJ00_02660, fabG, NLJ00_17500, NLJ00_17765, NLJ00_23990.
(4) 3-Hydroxyglutaryl-[acp] methyl ester <=> Enoylglutaryl-[acp] methyl ester. 3-Hydroxyglutaryl-[acp] methyl ester <=> Enoylglutaryl-[acp] methyl ester + H2O (R10117, EC 4.2.1.59). Catalysed by 3-hydroxyacyl-[acyl-carrier-protein] dehydratase: NLJ00_05810.
(5) Enoylglutaryl-[acp] methyl ester <=> Glutaryl-[acp] methyl ester. Reaction R10118. No gene is listed for this step.
(6) Glutaryl-[acp] methyl ester <=> 3-Ketopimeloyl-[acp] methyl ester. Glutaryl-[acp] methyl ester + Malonyl-[acyl-carrier protein] <=> 3-Ketopimeloyl-[acp] methyl ester + CO2 + Acyl-carrier protein (R10119, EC 2.3.1.179, 2.3.1.41). Catalysed by 3-oxoacyl-[acyl-carrier-protein] synthase I: NLJ00_05845, NLJ00_05865, NLJ00_05925; 3-oxoacyl-[acyl-carrier-protein] synthase II: fabF.
(7) 3-Ketopimeloyl-[acp] methyl ester <=> 3-Hydroxypimeloyl-[acp] methyl ester. 3-Ketopimeloyl-[acp] methyl ester + NADPH + H+ <=> 3-Hydroxypimeloyl-[acp] methyl ester + NADP+ (R10120, EC 1.1.1.100). Catalysed by 3-oxoacyl-[acyl-carrier protein] reductase: NLJ00_00960, NLJ00_00970, NLJ00_02660, fabG, NLJ00_17500, NLJ00_17765, NLJ00_23990.
(8) 3-Hydroxypimeloyl-[acp] methyl ester <=> Enoylpimeloyl-[acp] methyl ester. 3-Hydroxypimeloyl-[acp] methyl ester <=> Enoylpimeloyl-[acp] methyl ester + H2O (R10121, EC 4.2.1.59). Catalysed by 3-hydroxyacyl-[acyl-carrier-protein] dehydratase: NLJ00_05810.
(9) Enoylpimeloyl-[acp] methyl ester <=> Pimeloyl-[acyl-carrier protein] methyl ester. Reaction R10122. No gene is listed for this step.
(10) Pimeloyl-[acyl-carrier protein] methyl ester <=> Pimeloyl-[acyl-carrier protein]. Reaction R09725. No gene is listed for this step.

## Reaction sequence 61 (genes listed for only part of it)
(1) L-Glutamate <=> N-Acetyl-L-glutamate. Reaction R00259. No gene is listed for this step.
(2) N-Acetyl-L-glutamate <=> N-Acetyl-L-glutamate 5-phosphate. ATP + N-Acetyl-L-glutamate <=> ADP + N-Acetyl-L-glutamate 5-phosphate (R02649, EC 2.7.2.8). Catalysed by acetylglutamate kinase: argB (NLJ00_15810).
(3) N-Acetyl-L-glutamate 5-phosphate <=> N-Acetyl-L-glutamate 5-semialdehyde. N-Acetyl-L-glutamate 5-semialdehyde + Orthophosphate + NADP+ <=> N-Acetyl-L-glutamate 5-phosphate + NADPH + H+ (R03443, EC 1.2.1.38). Catalysed by N-acetyl-gamma-glutamyl-phosphate reductase: argC (NLJ00_15780).
(4) N-Acetyl-L-glutamate 5-semialdehyde <=> N-Acetylornithine. N-Acetylornithine + 2-Oxoglutarate <=> N-Acetyl-L-glutamate 5-semialdehyde + L-Glutamate (R02283, EC 2.6.1.11). Catalysed by acetylornithine/N-succinyldiaminopimelate aminotransferase: NLJ00_13840, NLJ00_15785.
(5) N-Acetylornithine + Carbamoyl phosphate <=> N-Acetyl-L-citrulline. Reaction R07245. No gene is listed for this step.
(6) N-Acetyl-L-citrulline <=> L-Citrulline. N-Acetyl-L-citrulline + H2O <=> Acetate + L-Citrulline (R09107, EC 3.5.1.16). Catalysed by acetylornithine deacetylase: NLJ00_15815.
(7) L-Citrulline + L-Aspartate <=> N-(L-Arginino)succinate. Reaction R01954 (NLJ00_15770), as in step 2 of reaction sequence 40.
(8) N-(L-Arginino)succinate <=> L-Arginine + Fumarate. Reaction R01086 (argH), as in step 3 of reaction sequence 40.

## Reaction sequence 62 (genes listed for only part of it)
(1) D-Fructose 6-phosphate <=> D-Glucosamine 6-phosphate. L-Glutamine + D-Fructose 6-phosphate <=> L-Glutamate + D-Glucosamine 6-phosphate (R00768, EC 2.6.1.16). Catalysed by glutamine---fructose-6-phosphate transaminase (isomerizing): glmS (NLJ00_04515).
(2) D-Glucosamine 6-phosphate <=> alpha-D-Glucosamine 1-phosphate. Reaction R02060. No gene is listed for this step.
(3) alpha-D-Glucosamine 1-phosphate <=> N-Acetyl-alpha-D-glucosamine 1-phosphate. Acetyl-CoA + alpha-D-Glucosamine 1-phosphate <=> CoA + N-Acetyl-alpha-D-glucosamine 1-phosphate (R05332, EC 2.3.1.157). Catalysed by bifunctional UDP-N-acetylglucosamine pyrophosphorylase / glucosamine-1-phosphate N-acetyltransferase: NLJ00_10965.
(4) N-Acetyl-alpha-D-glucosamine 1-phosphate <=> UDP-N-acetyl-alpha-D-glucosamine. UTP + N-Acetyl-alpha-D-glucosamine 1-phosphate <=> Diphosphate + UDP-N-acetyl-alpha-D-glucosamine (R00416, EC 2.7.7.23). Catalysed by bifunctional UDP-N-acetylglucosamine pyrophosphorylase / glucosamine-1-phosphate N-acetyltransferase: NLJ00_10965.
(5) UDP-N-acetyl-alpha-D-glucosamine <=> UDP-N-acetyl-3-(1-carboxyvinyl)-D-glucosamine. Phosphoenolpyruvate + UDP-N-acetyl-alpha-D-glucosamine <=> UDP-N-acetyl-3-(1-carboxyvinyl)-D-glucosamine + Orthophosphate (R00660, EC 2.5.1.7). Catalysed by UDP-N-acetylglucosamine 1-carboxyvinyltransferase: murA (NLJ00_00710).
(6) UDP-N-acetyl-3-(1-carboxyvinyl)-D-glucosamine <=> UDP-N-acetylmuramate. UDP-N-acetylmuramate + NAD+ <=> UDP-N-acetyl-3-(1-carboxyvinyl)-D-glucosamine + NADH + H+ (R03191, EC 1.3.1.98). Catalysed by UDP-N-acetylmuramate dehydrogenase: murB (NLJ00_01395). Alternatively: UDP-N-acetylmuramate + NADP+ <=> UDP-N-acetyl-3-(1-carboxyvinyl)-D-glucosamine + NADPH + H+ (R03192, EC 1.3.1.98). Catalysed by UDP-N-acetylmuramate dehydrogenase: murB.

## Reaction sequence 63 (genes listed for only part of it)
(1) GTP <=> Formamidopyrimidine nucleoside triphosphate. Reaction R00428 (folE), as in step 1 of reaction sequence 47.
(2) Formamidopyrimidine nucleoside triphosphate <=> 2,5-Diaminopyrimidine nucleoside triphosphate. Reaction R05046 (folE), as in step 2 of reaction sequence 47.
(3) 2,5-Diaminopyrimidine nucleoside triphosphate <=> 2,5-Diamino-6-(5'-triphosphoryl-3',4'-trihydroxy-2'-oxopentyl)-amino-4-oxopyrimidine. Reaction R05048 (folE), as in step 3 of reaction sequence 47.
(4) 2,5-Diamino-6-(5'-triphosphoryl-3',4'-trihydroxy-2'-oxopentyl)-amino-4-oxopyrimidine <=> 7,8-Dihydroneopterin 3'-triphosphate. Reaction R04639 (folE), as in step 4 of reaction sequence 47.
(5) 7,8-Dihydroneopterin 3'-triphosphate <=> 6-Carboxy-5,6,7,8-tetrahydropterin. 7,8-Dihydroneopterin 3'-triphosphate + H2O <=> 6-Carboxy-5,6,7,8-tetrahydropterin + Acetaldehyde + Triphosphate (R09959, EC 4.1.2.50). Catalysed by 6-pyruvoyltetrahydropterin/6-carboxytetrahydropterin synthase: NLJ00_01670, NLJ00_03395.
(6) 6-Carboxy-5,6,7,8-tetrahydropterin <=> 7-Carboxy-7-carbaguanine. 6-Carboxy-5,6,7,8-tetrahydropterin <=> 7-Carboxy-7-carbaguanine + Ammonia (R10002, EC 4.3.99.3). Catalysed by 7-carboxy-7-deazaguanine synthase: NLJ00_02810.
(7) 7-Carboxy-7-carbaguanine <=> 7-Cyano-7-carbaguanine. Reaction R09978. No gene is listed for this step.
(8) 7-Cyano-7-carbaguanine <=> 7-Aminomethyl-7-carbaguanine. Reaction R07605. No gene is listed for this step.

## Reaction sequence 64 (genes listed for only part of it)
(1) Oxaloacetate + Propanoyl-CoA <=> 2-Methylcitrate. Reaction R00931. No gene is listed for this step.
(2) 2-Methylcitrate <=> 2-Methyl-trans-aconitate. Reaction R11263. No gene is listed for this step.
(3) 2-Methyl-trans-aconitate <=> (Z)-But-2-ene-1,2,3-tricarboxylate. Reaction R11264. No gene is listed for this step.
(4) (Z)-But-2-ene-1,2,3-tricarboxylate <=> (2S,3R)-3-Hydroxybutane-1,2,3-tricarboxylate. (2S,3R)-3-Hydroxybutane-1,2,3-tricarboxylate <=> (Z)-But-2-ene-1,2,3-tricarboxylate + H2O (R04425, EC 4.2.1.99). Catalysed by aconitate hydratase 2 / 2-methylisocitrate dehydratase: NLJ00_10635.
(5) (2S,3R)-3-Hydroxybutane-1,2,3-tricarboxylate <=> Succinate. (2S,3R)-3-Hydroxybutane-1,2,3-tricarboxylate <=> Pyruvate + Succinate (R00409, EC 4.1.3.30). Catalysed by isocitrate/methylisocitrate lyase: aceA.
(6) Succinate <=> Fumarate. Reaction R02164 (NLJ00_03765, NLJ00_03760, NLJ00_03770), as in step 8 of reaction sequence 2.
(7) Fumarate <=> (S)-Malate. Reaction R01082 (NLJ00_04880, fumC), as in step 9 of reaction sequence 2.
(8) (S)-Malate <=> Oxaloacetate. Reaction R00342 (mdh), as in step 10 of reaction sequence 2. Alternatively: Reaction R00361 (NLJ00_13510), as in step 10 of reaction sequence 2.

## Reaction sequence 65 (genes listed for only part of it)
(1) Phosphoenolpyruvate + D-Erythrose 4-phosphate <=> 2-Dehydro-3-deoxy-D-arabino-heptonate 7-phosphate. Reaction R01826. No gene is listed for this step.
(2) 2-Dehydro-3-deoxy-D-arabino-heptonate 7-phosphate <=> 3-Dehydroquinate. 2-Dehydro-3-deoxy-D-arabino-heptonate 7-phosphate <=> 3-Dehydroquinate + Orthophosphate (R03083, EC 4.2.3.4). Catalysed by 3-dehydroquinate synthase: aroB (NLJ00_18735).
(3) 3-Dehydroquinate <=> 3-Dehydroshikimate. 3-Dehydroquinate <=> 3-Dehydroshikimate + H2O (R03084, EC 4.2.1.10). Catalysed by 3-dehydroquinate dehydratase II: aroQ (NLJ00_00695).
(4) 3-Dehydroshikimate <=> Shikimate. Reaction R02413. No gene is listed for this step.
(5) Shikimate <=> Shikimate 3-phosphate. ATP + Shikimate <=> ADP + Shikimate 3-phosphate (R02412, EC 2.7.1.71). Catalysed by shikimate kinase: NLJ00_00265.
(6) Shikimate 3-phosphate <=> 5-O-(1-Carboxyvinyl)-3-phosphoshikimate. Phosphoenolpyruvate + Shikimate 3-phosphate <=> Orthophosphate + 5-O-(1-Carboxyvinyl)-3-phosphoshikimate (R03460, EC 2.5.1.19). Catalysed by 3-phosphoshikimate 1-carboxyvinyltransferase: aroA (NLJ00_02925).
(7) 5-O-(1-Carboxyvinyl)-3-phosphoshikimate <=> Chorismate. 5-O-(1-Carboxyvinyl)-3-phosphoshikimate <=> Chorismate + Orthophosphate (R01714, EC 4.2.3.5). Catalysed by chorismate synthase: aroC (NLJ00_22060).

## Reaction sequence 66 (genes listed for only part of it)
(1) UDP <=> dUDP. Reaction R02018 (NLJ00_03000, NLJ00_20150, NLJ00_03005, NLJ00_20155), as in step 7 of reaction sequence 9.
(2) dUDP <=> dUTP. Reaction R02331 (NLJ00_24530), as in step 8 of reaction sequence 9.
(3) dUTP <=> dUMP. dUTP + H2O <=> dUMP + Diphosphate (R02100, EC 3.6.1.23). Catalysed by dUTP diphosphatase: dut (NLJ00_05725).
(4) dUMP <=> dTMP. dUMP + 5,10-Methylenetetrahydrofolate <=> Dihydrofolate + dTMP (R02101, EC 2.1.1.45). Catalysed by thymidylate synthase: NLJ00_07785.
(5) dTMP <=> dTDP. Reaction R02094. No gene is listed for this step.
(6) dTDP <=> dTTP. ATP + dTDP <=> ADP + dTTP (R02093, EC 2.7.4.6). Catalysed by nucleoside-diphosphate kinase: NLJ00_24530.

## Reaction sequence 67 (genes listed for only part of it)
(1) AMP <=> IMP. Reaction R00181. No gene is listed for this step.
(2) IMP <=> Inosine. IMP + H2O <=> Inosine + Orthophosphate (R01126, EC 3.1.3.5). Catalysed by 5'-nucleotidase: NLJ00_15575; 5'/3'-nucleotidase: surE (NLJ00_07515).
(3) From the substrate of step 1: AMP <=> Adenosine. AMP + H2O <=> Adenosine + Orthophosphate (R00183, EC 3.1.3.5). Catalysed by 5'-nucleotidase: NLJ00_15575; 5'/3'-nucleotidase: surE.
(4) Adenosine <=> Inosine. Adenosine + H2O <=> Inosine + Ammonia (R01560, EC 3.5.4.4). Catalysed by adenosine deaminase: NLJ00_15470.
(5) Inosine <=> Hypoxanthine. Reaction R01863. No gene is listed for this step.
(6) Hypoxanthine <=> Xanthine. Hypoxanthine + NAD+ + H2O <=> Xanthine + NADH + H+ (R01768, EC 1.17.1.4). Catalysed by xanthine dehydrogenase YagR molybdenum-binding subunit: NLJ00_20710; xanthine dehydrogenase YagS FAD-binding subunit: NLJ00_20715; xanthine dehydrogenase YagT iron-sulfur-binding subunit: NLJ00_20720.
(7) Xanthine <=> Urate. Xanthine + NAD+ + H2O <=> Urate + NADH + H+ (R02103, EC 1.17.1.4). Catalysed by xanthine dehydrogenase YagR molybdenum-binding subunit: NLJ00_20710; xanthine dehydrogenase YagS FAD-binding subunit: NLJ00_20715; xanthine dehydrogenase YagT iron-sulfur-binding subunit: NLJ00_20720.

## Reaction sequence 68 (genes listed for only part of it)
(1) D-Glucuronate <=> D-Fructuronate (R01482, EC 5.3.1.12). Catalysed by glucuronate isomerase: uxaC.
(2) D-Fructuronate <=> D-Mannonate. Reaction R02454. No gene is listed for this step.
(3) D-Mannonate <=> 2-Dehydro-3-deoxy-D-gluconate. D-Mannonate <=> 2-Dehydro-3-deoxy-D-gluconate + H2O (R05606, EC 4.2.1.8). Catalysed by mannonate dehydratase: uxuA (NLJ00_10890), uxuA (NLJ00_20665).
(4) 2-Dehydro-3-deoxy-D-gluconate <=> 2-Dehydro-3-deoxy-6-phospho-D-gluconate. Reaction R01541 (NLJ00_03710, NLJ00_20975), as in step 4 of reaction sequence 21.
(5) 2-Dehydro-3-deoxy-6-phospho-D-gluconate <=> Pyruvate + D-Glyceraldehyde 3-phosphate. Reaction R05605 (NLJ00_03715, NLJ00_20970), as in step 5 of reaction sequence 21.

## Reaction sequence 69 (genes listed for only part of it)
(1) L-Tyrosine <=> 3-(4-Hydroxyphenyl)pyruvate. L-Tyrosine + 2-Oxoglutarate <=> 3-(4-Hydroxyphenyl)pyruvate + L-Glutamate (R00734, EC 2.6.1.1, 2.6.1.9). Catalysed by aspartate aminotransferase: NLJ00_09240, NLJ00_12215; histidinol-phosphate aminotransferase: NLJ00_01390, hisC.
(2) 3-(4-Hydroxyphenyl)pyruvate <=> Homogentisate. 3-(4-Hydroxyphenyl)pyruvate + Oxygen <=> Homogentisate + CO2 (R02521, EC 1.13.11.27). Catalysed by 4-hydroxyphenylpyruvate dioxygenase: hppD (NLJ00_04025).
(3) Homogentisate <=> 4-Maleylacetoacetate. Homogentisate + Oxygen <=> 4-Maleylacetoacetate (R02519, EC 1.13.11.5). Catalysed by homogentisate 1,2-dioxygenase: NLJ00_04020.
(4) 4-Maleylacetoacetate <=> 4-Fumarylacetoacetate. Reaction R03181. No gene is listed for this step.
(5) 4-Fumarylacetoacetate <=> Acetoacetate + Fumarate. Acetoacetate + Fumarate <=> 4-Fumarylacetoacetate + H2O (R01364, EC 3.7.1.2). Catalysed by fumarylacetoacetase: fahA (NLJ00_15880).

## Reaction sequence 70
(1) Chorismate <=> Prephenate (R01715, EC 5.4.99.5). Catalysed by chorismate mutase: NLJ00_02970.
(2) Prephenate <=> Phenylpyruvate. Prephenate <=> Phenylpyruvate + H2O + CO2 (R01373, EC 4.2.1.51). Catalysed by prephenate dehydratase: NLJ00_02985.
(3) Phenylpyruvate <=> L-Phenylalanine. L-Phenylalanine + 2-Oxoglutarate <=> Phenylpyruvate + L-Glutamate (R00694, EC 2.6.1.1, 2.6.1.9). Catalysed by aspartate aminotransferase: NLJ00_09240, NLJ00_12215; histidinol-phosphate aminotransferase: NLJ00_01390, hisC.

## Reaction sequence 71 (genes listed for only part of it)
(1) Tetrahydrofolate <=> 5,10-Methylenetetrahydrofolate. 5,10-Methylenetetrahydrofolate + Glycine + H2O <=> Tetrahydrofolate + L-Serine (R00945, EC 2.1.2.1). Catalysed by glycine hydroxymethyltransferase: NLJ00_15885.
(2) 5,10-Methylenetetrahydrofolate <=> 5,10-Methenyltetrahydrofolate. 5,10-Methylenetetrahydrofolate + NADP+ <=> 5,10-Methenyltetrahydrofolate + NADPH (R01220, EC 1.5.1.5). Catalysed by methylenetetrahydrofolate dehydrogenase (NADP+) / methenyltetrahydrofolate cyclohydrolase: NLJ00_01520.
(3) 5,10-Methenyltetrahydrofolate <=> 10-Formyltetrahydrofolate. 5,10-Methenyltetrahydrofolate + H2O <=> 10-Formyltetrahydrofolate + H+ (R01655, EC 3.5.4.9). Catalysed by methylenetetrahydrofolate dehydrogenase (NADP+) / methenyltetrahydrofolate cyclohydrolase: NLJ00_01520.
(4) 10-Formyltetrahydrofolate <=> Tetrahydrofolate. Reaction R00943. No gene is listed for this step.

## Reaction sequence 72
(1) Phosphoenolpyruvate <=> Oxaloacetate. Orthophosphate + Oxaloacetate <=> H2O + Phosphoenolpyruvate + CO2 (R00345, EC 4.1.1.31). Catalysed by phosphoenolpyruvate carboxylase: NLJ00_18765.
(2) Oxaloacetate <=> L-Aspartate. L-Aspartate + 2-Oxoglutarate <=> Oxaloacetate + L-Glutamate (R00355, EC 2.6.1.1). Catalysed by aspartate aminotransferase: NLJ00_09240, NLJ00_12215.
(3) L-Aspartate <=> Oxaloacetate. Reaction R00355 (NLJ00_09240, NLJ00_12215), as in step 2 of reaction sequence 72.
(4) Oxaloacetate <=> Phosphoenolpyruvate. Reaction R00341 (pckA), as in step 1 of reaction sequence 10.

## Reaction sequence 73
(1) Nitrate <=> Nitrite. Nitrite + H2O + 2 Oxidized ferredoxin <=> Nitrate + 2 Reduced ferredoxin (R00791, EC 1.7.7.2). Catalysed by ferredoxin-nitrate reductase: NLJ00_22605. Alternatively: Nitrite + Acceptor + H2O <=> Nitrate + Reduced acceptor (R00798, EC 1.7.99.-). Catalysed by assimilatory nitrate reductase catalytic subunit: NLJ00_22680.
(2) Nitrite <=> Ammonia. Ammonia + 3 NAD+ + 2 H2O <=> Nitrite + 3 NADH + 3 H+ (R00787, EC 1.7.1.15). Catalysed by nitrite reductase (NADH) large subunit: nirB (NLJ00_22530); nitrite reductase (NADH) small subunit: nirD (NLJ00_22535).

## Reaction sequence 74 (genes listed for only part of it)
(1) 5-(2-Hydroxyethyl)-4-methylthiazole <=> 4-Methyl-5-(2-phosphooxyethyl)thiazole. Reaction R04448. No gene is listed for this step.
(2) New starting compound: 4-Amino-5-hydroxymethyl-2-methylpyrimidine <=> 4-Amino-2-methyl-5-(phosphooxymethyl)pyrimidine. ATP + 4-Amino-5-hydroxymethyl-2-methylpyrimidine <=> ADP + 4-Amino-2-methyl-5-(phosphooxymethyl)pyrimidine (R03471, EC 2.7.1.49). Catalysed by hydroxymethylpyrimidine/phosphomethylpyrimidine kinase: NLJ00_08475.
(3) 4-Amino-2-methyl-5-(phosphooxymethyl)pyrimidine <=> 4-Amino-5-hydroxymethyl-2-methylpyrimidine diphosphate. Reaction R04509 (NLJ00_08475), as in step 7 of reaction sequence 57.
(4) 4-Amino-5-hydroxymethyl-2-methylpyrimidine diphosphate + 4-Methyl-5-(2-phosphooxyethyl)thiazole <=> Thiamin monophosphate. 4-Amino-5-hydroxymethyl-2-methylpyrimidine diphosphate + 4-Methyl-5-(2-phosphooxyethyl)thiazole <=> Diphosphate + Thiamin monophosphate (R03223, EC 2.5.1.3). Catalysed by thiamine-phosphate pyrophosphorylase: NLJ00_08470, NLJ00_08480.

## Reaction sequence 75 (genes listed for only part of it)
(1) L-Arginine <=> Agmatine. L-Arginine <=> Agmatine + CO2 (R00566, EC 4.1.1.19). Catalysed by arginine decarboxylase: NLJ00_18740.
(2) Agmatine <=> Putrescine. Reaction R01157. No gene is listed for this step.
(3) New starting compound: S-Adenosyl-L-methionine <=> S-Adenosylmethioninamine. Reaction R00178. No gene is listed for this step.
(4) S-Adenosylmethioninamine + Putrescine <=> Spermidine. S-Adenosylmethioninamine + Putrescine <=> 5'-Methylthioadenosine + Spermidine (R01920, EC 2.5.1.16). Catalysed by spermidine synthase: NLJ00_18790.

## Reaction sequence 76 (genes listed for only part of it)
(1) Propanoyl-CoA <=> (S)-Methylmalonyl-CoA. Reaction R01859. No gene is listed for this step.
(2) (S)-Methylmalonyl-CoA <=> (R)-Methylmalonyl-CoA. (R)-Methylmalonyl-CoA <=> (S)-Methylmalonyl-CoA (R02765, EC 5.1.99.1). Catalysed by methylmalonyl-CoA/ethylmalonyl-CoA epimerase: mce (NLJ00_03665).
(3) (R)-Methylmalonyl-CoA <=> Succinyl-CoA (R00833, EC 5.4.99.2). Catalysed by methylmalonyl-CoA mutase: NLJ00_00045, scpA (NLJ00_00055).

## Reaction sequence 77 (genes listed for only part of it)
(1) UDP-N-acetyl-alpha-D-glucosamine <=> N-Acetyl-D-mannosamine. UDP-N-acetyl-alpha-D-glucosamine + H2O <=> N-Acetyl-D-mannosamine + UDP (R00414, EC 3.2.1.183). Catalysed by UDP-N-acetylglucosamine 2-epimerase (hydrolysing): neuC (NLJ00_01820).
(2) N-Acetyl-D-mannosamine <=> N-Acetylneuraminate. N-Acetylneuraminate + Orthophosphate <=> N-Acetyl-D-mannosamine + Phosphoenolpyruvate + H2O (R01804, EC 2.5.1.56). Catalysed by N-acetylneuraminate synthase: neuB (NLJ00_01825).
(3) N-Acetylneuraminate <=> CMP-N-acetylneuraminate. Reaction R01117. No gene is listed for this step.

## Reaction sequence 78 (genes listed for only part of it)
(1) UDP-glucose <=> UDP-glucuronate. UDP-glucose + H2O + 2 NAD+ <=> UDP-glucuronate + 2 NADH + 2 H+ (R00286, EC 1.1.1.22). Catalysed by UDPglucose 6-dehydrogenase: NLJ00_02040, NLJ00_22330.
(2) UDP-glucuronate <=> UDP-D-xylose. UDP-glucuronate <=> UDP-D-xylose + CO2 (R01384, EC 4.1.1.35). Catalysed by UDP-glucuronate decarboxylase: NLJ00_22265.
(3) UDP-D-xylose <=> UDP-L-arabinose. Reaction R01473. No gene is listed for this step.

## Reaction sequence 79 (genes listed for only part of it)
(1) Lycopene <=> delta-Carotene. Reaction R06963. No gene is listed for this step.
(2) delta-Carotene <=> alpha-Carotene (R06962, EC 5.5.1.19). Catalysed by lycopene beta-cyclase: NLJ00_05000.
(3) alpha-Carotene <=> Zeinoxanthin. alpha-Carotene + 2 Reduced ferredoxin + H+ + Oxygen <=> Zeinoxanthin + 2 Oxidized ferredoxin + H2O (R07530, EC 1.14.15.24). Catalysed by beta-carotene 3-hydroxylase: NLJ00_00360.
(4) Zeinoxanthin <=> Lutein. Reaction R07531. No gene is listed for this step.

## Further reactions
* 2-Hydroxymuconate <=> gamma-Oxalocrotonate (R03966, EC 5.3.2.6). Catalysed by 4-oxalocrotonate tautomerase: NLJ00_01115, NLJ00_19875.
* 2-Hydroxy-5-methyl-cis,cis-muconate <=> 2-Oxo-5-methyl-cis-muconate (R05389, EC 5.3.2.6). Catalysed by 4-oxalocrotonate tautomerase: NLJ00_01115, NLJ00_19875.
* OPC8-CoA <=> trans-2-Enoyl-OPC8-CoA. OPC8-CoA + FAD <=> trans-2-Enoyl-OPC8-CoA + FADH2 (R07888, EC 1.3.3.6). Catalysed by acyl-CoA oxidase: NLJ00_15965.
* 3-Oxo-OPC8-CoA <=> OPC6-CoA. OPC6-CoA + Acetyl-CoA <=> CoA + 3-Oxo-OPC8-CoA (R07891, EC 2.3.1.16). Catalysed by acetyl-CoA acyltransferase: NLJ00_23335.
* OPC6-CoA <=> trans-2-Enoyl-OPC6-CoA. OPC6-CoA + FAD <=> trans-2-Enoyl-OPC6-CoA + FADH2 (R07892, EC 1.3.3.6). Catalysed by acyl-CoA oxidase: NLJ00_15965.
* 3-Oxo-OPC6-CoA <=> OPC4-CoA. OPC4-CoA + Acetyl-CoA <=> CoA + 3-Oxo-OPC6-CoA (R07895, EC 2.3.1.16). Catalysed by acetyl-CoA acyltransferase: NLJ00_23335.
* OPC4-CoA <=> trans-2-Enoyl-OPC4-CoA. OPC4-CoA + FAD <=> trans-2-Enoyl-OPC4-CoA + FADH2 (R07896, EC 1.3.3.6). Catalysed by acyl-CoA oxidase: NLJ00_15965.
* 3-Oxo-OPC4-CoA <=> (+)-7-Isojasmonic acid CoA. (+)-7-Isojasmonic acid CoA + Acetyl-CoA <=> CoA + 3-Oxo-OPC4-CoA (R07899, EC 2.3.1.16). Catalysed by acetyl-CoA acyltransferase: NLJ00_23335.
* (2S)-Ethylmalonyl-CoA <=> (2R)-Ethylmalonyl-CoA (R09979, EC 5.1.99.1). Catalysed by methylmalonyl-CoA/ethylmalonyl-CoA epimerase: mce.
* 2-Oxoglutarate <=> L-Glutamate. L-Glutamate + NADP+ + H2O <=> 2-Oxoglutarate + Ammonia + NADPH + H+ (R00248, EC 1.4.1.13, 1.4.1.3, 1.4.1.4). Catalysed by glutamate dehydrogenase (NAD(P)+): NLJ00_21320; glutamate dehydrogenase (NADP+): gdhA (NLJ00_03910); glutamate synthase (NADPH) large chain: gltB (NLJ00_11715); glutamate synthase (NADPH) small chain: NLJ00_11710.
* D-Erythrose 4-phosphate + Glycerone phosphate <=> Sedoheptulose 1,7-bisphosphate. Sedoheptulose 1,7-bisphosphate <=> Glycerone phosphate + D-Erythrose 4-phosphate (R01829, EC 4.1.2.13). Catalysed by fructose-bisphosphate aldolase, class I: NLJ00_05125; fructose-bisphosphate aldolase, class II: fbaA.
* 5'-Methylthioadenosine <=> 5-Methylthio-D-ribose. 5'-Methylthioadenosine + H2O <=> Adenine + 5-Methylthio-D-ribose (R01401, EC 3.2.2.9). Catalysed by adenosylhomocysteine nucleosidase: NLJ00_01160.
* (5S,6S)-6-Amino-5-hydroxycyclohexa-1,3-diene-1-carboxylate <=> (1R,6S)-6-Amino-5-oxocyclohex-2-ene-1-carboxylate (R09707, EC 5.3.3.17). Catalysed by trans-2,3-dihydro-3-hydroxyanthranilate isomerase: NLJ00_12145.
* Glutaryl-CoA <=> Crotonoyl-CoA. Glutaryl-CoA + Electron-transferring flavoprotein <=> Crotonoyl-CoA + Reduced electron-transferring flavoprotein + CO2 (R02488, EC 1.3.8.6). Catalysed by glutaryl-CoA dehydrogenase: NLJ00_06815.
* L-2-Aminoadipate 6-semialdehyde <=> L-2-Aminoadipate (R13037). Catalysed by L-aminoadipate-semialdehyde dehydrogenase: NLJ00_06530.
* 2-Phosphoglycolate <=> Glycolate. 2-Phosphoglycolate + H2O <=> Glycolate + Orthophosphate (R01334, EC 3.1.3.18). Catalysed by phosphoglycolate phosphatase: NLJ00_07330.
* Uridine <=> alpha-D-Ribose 1-phosphate. Uridine + Orthophosphate <=> Uracil + alpha-D-Ribose 1-phosphate (R01876, EC 2.4.2.3). Catalysed by uridine phosphorylase: NLJ00_18580.
* 2-Methoxy-6-all-trans-polyprenyl-1,4-benzoquinol <=> 5-Methoxy-2-methyl-3-(all-trans-polyprenyl)benzene-1,4-diol. S-Adenosyl-L-methionine + 2-Methoxy-6-all-trans-polyprenyl-1,4-benzoquinol <=> S-Adenosyl-L-homocysteine + 5-Methoxy-2-methyl-3-(all-trans-polyprenyl)benzene-1,4-diol (R09737, EC 2.1.1.201). Catalysed by demethylmenaquinone methyltransferase / 2-methoxy-6-polyprenyl-1,4-benzoquinol methylase: ubiE.

This pathway is Metabolic pathways - Flavobacterium panici.
KEGG pathway fpb01100
